A KEGG organism pathway
Organism: Sulfurospirillum barnesii (Prokaryotes > Bacteria > Campylobacterota > Sulfurospirillum)
Projected from a reference pathway through KEGG orthologs, so not all of it need apply to this organism.

## Reaction sequence 1
1) Pyruvate => (S)-2-Acetolactate. (S)-2-Acetolactate + CO2 <=> 2 Pyruvate (R00226, EC 2.2.1.6). Catalysed by acetolactate synthase I/II/III large subunit: Sulba_1308; acetolactate synthase I/III small subunit: Sulba_1309.
2) (S)-2-Acetolactate <=> 3-Hydroxy-3-methyl-2-oxobutanoic acid (R05071, EC 1.1.1.86). Catalysed by ketol-acid reductoisomerase: Sulba_0924.
3) 3-Hydroxy-3-methyl-2-oxobutanoic acid => (R)-2,3-Dihydroxy-3-methylbutanoate. (R)-2,3-Dihydroxy-3-methylbutanoate + NADP+ <=> 3-Hydroxy-3-methyl-2-oxobutanoic acid + NADPH + H+ (R04440, EC 1.1.1.86). Catalysed by ketol-acid reductoisomerase: Sulba_0924.
* Alternative to steps 2-3: (S)-2-Acetolactate => (R)-2,3-Dihydroxy-3-methylbutanoate. (R)-2,3-Dihydroxy-3-methylbutanoate + NADP+ <=> (S)-2-Acetolactate + NADPH + H+ (R04439, EC 1.1.1.86). Catalysed by ketol-acid reductoisomerase: Sulba_0924.
4) (R)-2,3-Dihydroxy-3-methylbutanoate => 3-Methyl-2-oxobutanoic acid. (R)-2,3-Dihydroxy-3-methylbutanoate <=> 3-Methyl-2-oxobutanoic acid + H2O (R04441, EC 4.2.1.9). Catalysed by dihydroxy-acid dehydratase: Sulba_0058.
5) 3-Methyl-2-oxobutanoic acid <=> L-Valine. L-Valine + 2-Oxoglutarate <=> 3-Methyl-2-oxobutanoic acid + L-Glutamate (R01214, EC 2.6.1.42). Catalysed by branched-chain amino acid aminotransferase: Sulba_0197.
6) New starting compound: 2-Oxobutanoate => (S)-2-Aceto-2-hydroxybutanoate. Pyruvate + 2-Oxobutanoate <=> (S)-2-Aceto-2-hydroxybutanoate + CO2 (R08648, EC 2.2.1.6). Catalysed by acetolactate synthase I/II/III large subunit: Sulba_1308; acetolactate synthase I/III small subunit: Sulba_1309.
7) (S)-2-Aceto-2-hydroxybutanoate <=> (R)-3-Hydroxy-3-methyl-2-oxopentanoate (R05069, EC 1.1.1.86). Catalysed by ketol-acid reductoisomerase: Sulba_0924.
8) (R)-3-Hydroxy-3-methyl-2-oxopentanoate => (R)-2,3-Dihydroxy-3-methylpentanoate. (R)-2,3-Dihydroxy-3-methylpentanoate + NADP+ <=> (R)-3-Hydroxy-3-methyl-2-oxopentanoate + NADPH + H+ (R05068, EC 1.1.1.86). Catalysed by ketol-acid reductoisomerase: Sulba_0924.
9) (R)-2,3-Dihydroxy-3-methylpentanoate => (S)-3-Methyl-2-oxopentanoic acid. (R)-2,3-Dihydroxy-3-methylpentanoate <=> (S)-3-Methyl-2-oxopentanoic acid + H2O (R05070, EC 4.2.1.9). Catalysed by dihydroxy-acid dehydratase: Sulba_0058.
10) (S)-3-Methyl-2-oxopentanoic acid <=> L-Isoleucine. L-Isoleucine + 2-Oxoglutarate <=> (S)-3-Methyl-2-oxopentanoic acid + L-Glutamate (R02199, EC 2.6.1.42). Catalysed by branched-chain amino acid aminotransferase: Sulba_0197.

## Reaction sequence 2
1) Oxaloacetate + Acetyl-CoA => Citrate. Citrate + CoA <=> Acetyl-CoA + H2O + Oxaloacetate (R00351, EC 2.3.3.1). Catalysed by citrate synthase: Sulba_2470.
2) Citrate => Isocitrate. Citrate <=> cis-Aconitate + H2O (R01325, EC 4.2.1.3). Catalysed by aconitate hydratase 2 / 2-methylisocitrate dehydratase: Sulba_1269. Then: Isocitrate <=> cis-Aconitate + H2O (R01900, EC 4.2.1.3). Catalysed by aconitate hydratase 2 / 2-methylisocitrate dehydratase: Sulba_1269. Alternatively: Citrate <=> Isocitrate (R01324, EC 4.2.1.3). Catalysed by aconitate hydratase 2 / 2-methylisocitrate dehydratase: Sulba_1269.
3) Isocitrate => 2-Oxoglutarate. Isocitrate + NADP+ <=> Oxalosuccinate + NADPH + H+ (R01899, EC 1.1.1.42). Catalysed by isocitrate dehydrogenase: Sulba_1163. Then: Oxalosuccinate <=> 2-Oxoglutarate + CO2 (R00268, EC 1.1.1.42). Catalysed by isocitrate dehydrogenase: Sulba_1163. Alternatively: Isocitrate + NADP+ <=> 2-Oxoglutarate + CO2 + NADPH + H+ (R00267, EC 1.1.1.42). Catalysed by isocitrate dehydrogenase: Sulba_1163.

## Reaction sequence 3
1) L-Glutamate => N-Acetyl-L-glutamate. Acetyl-CoA + L-Glutamate <=> CoA + N-Acetyl-L-glutamate (R00259, EC 2.3.1.1). Catalysed by amino-acid N-acetyltransferase: Sulba_0722; glutamate N-acetyltransferase / amino-acid N-acetyltransferase: Sulba_1676.
2) N-Acetyl-L-glutamate => N-Acetyl-L-glutamate 5-phosphate. ATP + N-Acetyl-L-glutamate <=> ADP + N-Acetyl-L-glutamate 5-phosphate (R02649, EC 2.7.2.8). Catalysed by acetylglutamate kinase: Sulba_1413.
3) N-Acetyl-L-glutamate 5-phosphate => N-Acetyl-L-glutamate 5-semialdehyde. N-Acetyl-L-glutamate 5-semialdehyde + Orthophosphate + NADP+ <=> N-Acetyl-L-glutamate 5-phosphate + NADPH + H+ (R03443, EC 1.2.1.38). Catalysed by N-acetyl-gamma-glutamyl-phosphate reductase: Sulba_0220.
4) N-Acetyl-L-glutamate 5-semialdehyde => N-Acetylornithine. N-Acetylornithine + 2-Oxoglutarate <=> N-Acetyl-L-glutamate 5-semialdehyde + L-Glutamate (R02283, EC 2.6.1.11). Catalysed by acetylornithine/N-succinyldiaminopimelate aminotransferase: Sulba_0932.
5) N-Acetylornithine => L-Ornithine. N-Acetylornithine + L-Glutamate <=> L-Ornithine + N-Acetyl-L-glutamate (R02282, EC 2.3.1.35). Catalysed by glutamate N-acetyltransferase / amino-acid N-acetyltransferase: Sulba_1676.

## Reaction sequence 4
1) 3-Methyl-2-oxobutanoic acid + Acetyl-CoA => alpha-Isopropylmalate. alpha-Isopropylmalate + CoA <=> Acetyl-CoA + 3-Methyl-2-oxobutanoic acid + H2O (R01213, EC 2.3.3.13). Catalysed by 2-isopropylmalate synthase: Sulba_0822, Sulba_1844.
2) alpha-Isopropylmalate => (2R,3S)-3-Isopropylmalate. alpha-Isopropylmalate <=> 2-Isopropylmaleate + H2O (R03968, EC 4.2.1.33). Catalysed by 3-isopropylmalate/(R)-2-methylmalate dehydratase large subunit: Sulba_2524; 3-isopropylmalate/(R)-2-methylmalate dehydratase small subunit: Sulba_1564. Then: (2R,3S)-3-Isopropylmalate <=> 2-Isopropylmaleate + H2O (R04001, EC 4.2.1.33). Catalysed by 3-isopropylmalate/(R)-2-methylmalate dehydratase large subunit: Sulba_2524; 3-isopropylmalate/(R)-2-methylmalate dehydratase small subunit: Sulba_1564.
3) (2R,3S)-3-Isopropylmalate => 4-Methyl-2-oxopentanoate. (2R,3S)-3-Isopropylmalate + NAD+ <=> (2S)-2-Isopropyl-3-oxosuccinate + NADH + H+ (R04426, EC 1.1.1.85). Catalysed by 3-isopropylmalate dehydrogenase: Sulba_1563. Then: 4-Methyl-2-oxopentanoate + CO2 <=> (2S)-2-Isopropyl-3-oxosuccinate (R01652). Non-enzymatic.

## Reaction sequence 5 (genes listed for only part of it)
1) Pyruvate => (R)-2-Methylmalate. Reaction R07399. No gene is listed for this step.
2) (R)-2-Methylmalate => 2-Methylmaleate. (R)-2-Methylmalate <=> 2-Methylmaleate + H2O (R03896, EC 4.2.1.35). Catalysed by 3-isopropylmalate/(R)-2-methylmalate dehydratase large subunit: Sulba_2524; 3-isopropylmalate/(R)-2-methylmalate dehydratase small subunit: Sulba_1564.
3) 2-Methylmaleate => D-erythro-3-Methylmalate. 2-Methylmaleate + H2O <=> D-erythro-3-Methylmalate (R03898, EC 4.2.1.35). Catalysed by 3-isopropylmalate/(R)-2-methylmalate dehydratase large subunit: Sulba_2524; 3-isopropylmalate/(R)-2-methylmalate dehydratase small subunit: Sulba_1564.
4) D-erythro-3-Methylmalate => 2-Oxobutanoate. 2-Oxobutanoate + CO2 + NADH + H+ <=> D-erythro-3-Methylmalate + NAD+ (R00994, EC 1.1.1.85). Catalysed by 3-isopropylmalate dehydrogenase: Sulba_1563.

## Further reactions
* L-Aspartate => 4-Phospho-L-aspartate. ATP + L-Aspartate <=> ADP + 4-Phospho-L-aspartate (R00480, EC 2.7.2.4). Catalysed by aspartate kinase: Sulba_1439.
* 4-Phospho-L-aspartate => L-Aspartate 4-semialdehyde. L-Aspartate 4-semialdehyde + Orthophosphate + NADP+ <=> 4-Phospho-L-aspartate + NADPH + H+ (R02291, EC 1.2.1.11). Catalysed by aspartate-semialdehyde dehydrogenase: Sulba_0338.
* Links 2-Oxoglutarate + L-Phenylalanine and L-Glutamate + Phenylpyruvate. L-Phenylalanine + 2-Oxoglutarate <=> Phenylpyruvate + L-Glutamate (R00694, EC 2.6.1.1). Catalysed by aspartate aminotransferase: Sulba_1313.
* Links 2-Oxoglutarate + L-Tyrosine and L-Glutamate + 3-(4-Hydroxyphenyl)pyruvate. L-Tyrosine + 2-Oxoglutarate <=> 3-(4-Hydroxyphenyl)pyruvate + L-Glutamate (R00734, EC 2.6.1.1). Catalysed by aspartate aminotransferase: Sulba_1313.
* 2-Oxoglutarate => Succinyl-CoA. 2 Reduced ferredoxin + Succinyl-CoA + CO2 + 2 H+ <=> 2 Oxidized ferredoxin + 2-Oxoglutarate + CoA (R01197, EC 1.2.7.11, 1.2.7.3). Catalysed by 2-oxoglutarate/2-oxoacid ferredoxin oxidoreductase subunit alpha: Sulba_1169; 2-oxoglutarate/2-oxoacid ferredoxin oxidoreductase subunit beta: Sulba_1170; 2-oxoglutarate ferredoxin oxidoreductase subunit delta: Sulba_1168; 2-oxoglutarate ferredoxin oxidoreductase subunit gamma: Sulba_1171.
* 2-Oxoadipate <=> L-2-Aminoadipate. L-2-Aminoadipate + 2-Oxoglutarate <=> 2-Oxoadipate + L-Glutamate (R01939, EC 2.6.1.39). Catalysed by 2-aminoadipate transaminase: Sulba_1709.
* Pyruvate => Acetyl-CoA. 2 Reduced ferredoxin + Acetyl-CoA + CO2 + 2 H+ <=> 2 Oxidized ferredoxin + Pyruvate + CoA (R01196, EC 1.2.7.1, 1.2.7.11). Catalysed by 2-oxoglutarate/2-oxoacid ferredoxin oxidoreductase subunit alpha: Sulba_1169; 2-oxoglutarate/2-oxoacid ferredoxin oxidoreductase subunit beta: Sulba_1170; pyruvate-ferredoxin/flavodoxin oxidoreductase: Sulba_2012.
* Pyruvate => Acetyl-CoA. Pyruvate + CoA + Oxidized flavodoxin <=> Acetyl-CoA + CO2 + Reduced flavodoxin (R10866, EC 1.2.8.1). Catalysed by pyruvate-ferredoxin/flavodoxin oxidoreductase: Sulba_2012.
* 2-Oxobutanoate <=> (S)-2-Aminobutanoate. (S)-2-Aminobutanoate + 2-Oxoglutarate <=> 2-Oxobutanoate + L-Glutamate (R10991, EC 2.6.1.42). Catalysed by branched-chain amino acid aminotransferase: Sulba_0197.
* Oxaloacetate <=> L-Aspartate. L-Aspartate + 2-Oxoglutarate <=> Oxaloacetate + L-Glutamate (R00355, EC 2.6.1.1). Catalysed by aspartate aminotransferase: Sulba_1313.
* alpha-Isopropylmalate => (2R,3S)-3-Isopropylmalate. (2R,3S)-3-Isopropylmalate <=> alpha-Isopropylmalate (R10170, EC 4.2.1.33). Catalysed by 3-isopropylmalate/(R)-2-methylmalate dehydratase large subunit: Sulba_2524; 3-isopropylmalate/(R)-2-methylmalate dehydratase small subunit: Sulba_1564.
* (2R,3S)-3-Isopropylmalate => 4-Methyl-2-oxopentanoate. (2R,3S)-3-Isopropylmalate + NAD+ <=> 4-Methyl-2-oxopentanoate + CO2 + NADH + H+ (R10052, EC 1.1.1.85). Catalysed by 3-isopropylmalate dehydrogenase: Sulba_1563.
* 4-Methyl-2-oxopentanoate <=> L-Leucine. L-Leucine + 2-Oxoglutarate <=> 4-Methyl-2-oxopentanoate + L-Glutamate (R01090, EC 2.6.1.42). Catalysed by branched-chain amino acid aminotransferase: Sulba_0197.
* L-Alanine <=> Pyruvate. L-Alanine + Glyoxylate <=> Pyruvate + Glycine (R00369, EC 2.6.1.-). Catalysed by 2-aminoadipate transaminase: Sulba_1709.
* 2-(2'-Methylthio)ethylmalic acid <=> 3-(2'-Methylthio)ethylmalic acid (R08620, EC 4.2.1.170). Catalysed by 3-isopropylmalate/(R)-2-methylmalate dehydratase large subunit: Sulba_2524.
* Links 2-Oxo-5-methylthiopentanoic acid and Homomethionine. 2-Oxo-5-methylthiopentanoic acid + L-Amino acid <=> Homomethionine + 2-Oxo acid (R08622, EC 2.6.1.-). Catalysed by branched-chain amino acid aminotransferase: Sulba_0197.
* 2-(3'-Methylthio)propylmalic acid <=> 3-(3'-Methylthio)propylmalic acid (R08624, EC 4.2.1.170). Catalysed by 3-isopropylmalate/(R)-2-methylmalate dehydratase large subunit: Sulba_2524.
* Links 2-Oxo-6-methylthiohexanoic acid and Dihomomethionine. 2-Oxo-6-methylthiohexanoic acid + L-Amino acid <=> Dihomomethionine + 2-Oxo acid (R08626, EC 2.6.1.-). Catalysed by branched-chain amino acid aminotransferase: Sulba_0197.
* 2-(4'-Methylthio)butylmalic acid <=> 3-(4'-Methylthio)butylmalic acid (R08628, EC 4.2.1.170). Catalysed by 3-isopropylmalate/(R)-2-methylmalate dehydratase large subunit: Sulba_2524.
* 2-(5'-Methylthio)pentylmalic acid <=> 3-(5'-Methylthio)pentylmalic acid (R08634, EC 4.2.1.170). Catalysed by 3-isopropylmalate/(R)-2-methylmalate dehydratase large subunit: Sulba_2524.
* 2-(6'-Methylthio)hexylmalic acid <=> 3-(6'-Methylthio)hexylmalic acid (R08641, EC 4.2.1.170). Catalysed by 3-isopropylmalate/(R)-2-methylmalate dehydratase large subunit: Sulba_2524.
* 2-(7'-Methylthio)heptylmalic acid <=> 3-(7'-Methylthio)heptylmalic acid (R08645, EC 4.2.1.170). Catalysed by 3-isopropylmalate/(R)-2-methylmalate dehydratase large subunit: Sulba_2524.

The pathway described above: 2-Oxocarboxylic acid metabolism - Sulfurospirillum barnesii
KEGG pathway sba01210
Class: Pathway map

2-Oxocarboxylic acids, also called 2-oxo acids and alpha-keto acids, are the most elementary set of metabolites that includes pyruvate (2-oxopropanoate), 2-oxobutanoate, oxaloacetate (2-oxosuccinate) and 2-oxoglutarate. This diagram illustrates the architecture of chain extension and modification reaction modules for 2-oxocarboxylic acids. The chain extension module RM001 is a tricarboxylic pathway where acetyl-CoA derived carbon is used to extend the chain length by one. The chain modification modules RM002 (including RM032) and RM033, together with a reductive amination step (RC00006 or RC00036), generate basic and branched-chain amino acids, respectively. The modification module RM030 is used in the biosynthesis of glucosinolates, a class of plant secondary metabolites, for conversion to oxime followed by addition of thio-glucose moiety. Furthermore, the chain extension from 2-oxoadipate to 2-oxosuberate is followed by coenzyme B biosynthesis in methonogenic archaea.

## Modules complete in this genome
* Valine/isoleucine biosynthesis, pyruvate => valine / 2-oxobutanoate => isoleucine (M00019)
* Ornithine biosynthesis, glutamate => ornithine (M00028)
* Citrate cycle, first carbon oxidation, oxaloacetate => 2-oxoglutarate (M00010)
* Leucine biosynthesis, 2-oxoisovalerate => 2-oxoisocaproate (M00432)
* Pyruvate oxidation, pyruvate => acetyl-CoA (M00307)

## Related pathways
* Citrate cycle (TCA cycle); Arginine biosynthesis; Alanine, aspartate and glutamate metabolism; Glycine, serine and threonine metabolism; Cysteine and methionine metabolism; Valine, leucine and isoleucine biosynthesis; Lysine biosynthesis; Lysine degradation; Pyruvate metabolism; Propanoate metabolism; Methane metabolism
